Lactobacillus paracasei subsp. paracasei Lpp122 (Tjmoutinho/Lactobacillus): Exchange and demand reactions
Organism: Lacticaseibacillus paracasei subsp. paracasei Lpp122
106 reactions.

Boundary reactions, extracellular, both ways: H+; L-methionine R-oxide; Pb; Glycine; L-alanylglycine; ala-L-Thr-L; ala-L-glu-L; Salicin; Cd2+; GLUM; D-Fructose; Glycerol-3-phosphate; H2O; Cu2+; D-Mannitol; Cys-Gly; GLCN; NH3; hexanesulfonate; Fe2+; Maltose; Glycerol; Gly-Met; Phosphate; L-Methionine; Choline sulfate; Zn2+; Choline; ala-L-asp-L; Sucrose; Melibiose; ethanesulfonate; Dulcose; Taurine; Gly-Phe; D-Serine; L-Serine; Xylose; D-Methionine; N-Acetyl-D-glucosamine; Butyro-betaine; Gly-Cys; Ursin; LACT; XAN; Gly-Gln; Riboflavin; Amylotriose; Sorbitol; D-Alanine; Mg; D-Mannose; Thyminose; Isethionate; butanesulfonate; L-Lysine; BET; Gly-Tyr; fe3; Na+; Mn2+; Co2+; ARSENOBETAINE; L-Methionine S-oxide; Hg2+; Ala-Leu; L-Cysteate; gly-asp-L; D-Glucose; MOPS; TRHL; D-Ribose; crotonobetaine; Sulfoacetate; gly-pro-L; Maltohexaose; Gly-Leu; O2; gly-glu-L; methanesulfonate; Ala-Gln; Uracil; L-Glutamine; met-L-ala-L; gly-asn-L; K+; Ala-His; CELB; L-Inositol; CO2; Sulfate; PAN; Cl-; L-Tryptophan; L-Arginine; Folate; Nicotinamide ribonucleotide; L-Valine; Ca2+; Heme; L-Isoleucine; ocdca; Spermidine; Menaquinone 7; Thiamin.

Boundary reactions, cytosol, both ways: Biomass.